anthocyanin biosynthesis in Phenylobacterium zucineum
Subsystem of Phenylobacterium-zucineum (paromita98/RECONSTRUCTION-OF-GENOME-SCALE-METABOLIC-MODEL), a genome-scale metabolic model of Phenylobacterium zucineum. It holds 6 reactions and 1 gene.

1. leucocyanidin,2-oxoglutarate:oxygen oxidoreductase (rxn02979_c0), EC 1.14.20.4, 1.14.11.19
   O2 + 2-Oxoglutarate + cis-3,4-Leucopelargonidin <=> CO2 + 2 H+ + 2 H2O + Succinate + Pelargonidin  (cytosol)
   Genes: NC_011144_1_310522_309650

2. leucocyanidin,2-oxoglutarate:oxygen oxidoreductase (rxn03411_c0), EC 1.14.20.4, 1.14.11.19
   O2 + 2-Oxoglutarate + Resivit <=> CO2 + 2 H+ + 2 H2O + Succinate + IdB 1027  (cytosol)
   Genes: NC_011144_1_310522_309650

3. leucocyanidin,2-oxoglutarate:oxygen oxidoreductase (rxn03412_c0), EC 1.14.20.4, 1.14.11.19
   O2 + 2-Oxoglutarate + Leucodelphinidin <=> CO2 + 2 H+ + 2 H2O + Succinate + Ephdine  (cytosol)
   Genes: NC_011144_1_310522_309650

4. leucocyanidin,2-oxoglutarate:oxygen oxidoreductase (rxn03989_c0), EC 1.14.20.4, 1.14.11.19
   O2 + 2-Oxoglutarate + Resivit => CO2 + H2O + Succinate + Taxifolin  (cytosol)
   Genes: NC_011144_1_310522_309650

5. leucocyanidin,2-oxoglutarate:oxygen oxidoreductase (rxn04395_c0), EC 1.14.20.4, 1.14.11.19
   O2 + 2-Oxoglutarate + cis-3,4-Leucopelargonidin => CO2 + H2O + Succinate + Aromadendrin  (cytosol)
   Genes: NC_011144_1_310522_309650

6. leucocyanidin,2-oxoglutarate:oxygen oxidoreductase (rxn05094_c0), EC 1.14.20.4, 1.14.11.19
   O2 + 2-Oxoglutarate + Resivit => CO2 + H2O + Succinate + cis-Dihydroquercetin  (cytosol)
   Genes: NC_011144_1_310522_309650